Organism: Bos taurus
Category: Metabolite Pathway / Metabolic
Propagated by homology from SMP0020113

## Summary
A triglyceride (TG, triacylglycerol, TAG, or triacylglyceride) is an ester derived from glycerol and three fatty acids. Triglycerides are the main constituents of body fat in humans and other animals, as well as vegetable fat. They are also present in the blood to enable the bidirectional transference of adipose fat and blood glucose from the liver, and are a major component of human skin oils. (Wikipedia) De novo biosynthesis of triglycerides is also known as the phosphatidic acid pathway, and it is mainly associated with the liver and adipose tissue. All membrane-localized enzymes are coloured dark green in the image. First, dihydroxyacetone phosphate (or glycerone phosphate) from glycolysis is used by the cytosolic enzyme glycerol-3-phosphate dehydrogenase [NAD(+)] to synthesize sn-glycerol 3-phosphate. Second, the mitochondrial outer membrane enzyme glycerol-3-phosphate acyltransferase esterifies an acyl-group to the sn-1 position of sn-glycerol 3-phosphate to form 1-acyl-sn-glycerol 3-phosphate (lysophosphatidic acid or LPA). The next three steps are localized to the endoplasmic reticulum membrane. The enzyme 1-acyl-sn-glycerol-3-phosphate acyltransferase converts LPA into phosphatidic acid (1,2-diacyl-sn-glycerol 3-phosphate) by esterifying an acyl-group to the sn-2 position of the glycerol backbone. Next, magnesium-dependent phosphatidate phosphatase catalyzes the conversion of phosphatidic acid into diacylglycerol. Last, the enzyme diacylglycerol O-acyltransferase synthesizes triacylglycerol from diacylglycerol and a fatty acyl-CoA.

## Reactions among these elements
1. Dihydroxyacetone phosphate + NADH => Glycerol 3-phosphate + NAD; enzyme: Glycerol-3-phosphate dehydrogenase [NAD(+)], cytoplasmic (GPD1)
2. Tetracosanoyl-CoA   + Glycerol 3-phosphate => Coenzyme A + LysoPA(24:0/0:0); enzyme: Glycerol-3-phosphate acyltransferase (GNPAT)
3. LysoPA(24:0/0:0) + Pentadecanoyl-CoA => Coenzyme A + PA(24:0/15:0); enzyme: 1-Acyl-sn-glycerol-3-phosphate acyltransferase
4. PA(24:0/15:0) + Water => DG(24:0/15:0/0:0) + Phosphate; enzyme: Phosphatidate phosphatase
5. DG(24:0/15:0/0:0) + Docosahexaenoyl-CoA => TG(24:0/15:0/22:6(4Z,7Z,10Z,13Z,16Z,19Z)) + Coenzyme A; enzyme: Diacylglycerol O-acyltransferase

## Proteins
Glycerol-3-phosphate dehydrogenase [NAD(+)], cytoplasmic (GPD1, Q5EA88)

## Metabolites
Coenzyme A; DG(24:0/15:0/0:0); Dihydroxyacetone phosphate; Docosahexaenoyl-CoA; Glycerol 3-phosphate; Hydrogen Ion; LysoPA(24:0/0:0); NAD; NADH; PA(24:0/15:0); Pentadecanoyl-CoA; Phosphate; Tetracosanoyl-CoA  ; TG(24:0/15:0/22:6(4Z,7Z,10Z,13Z,16Z,19Z)); Water

## References
PMID 16305752, PMID 16276094, PMID 11860120, PMID 19393038, PMID 11827942, PMID 12077321

Pathway: De Novo Triacylglycerol Biosynthesis TG(24:0/15:0/22:6(4Z,7Z,10Z,13Z,16Z,19Z)) (SMP0153641)